A KEGG organism pathway
Organism: Lactococcus lactis subsp. cremoris SK11 (Prokaryotes > Bacteria > Bacilli > Lactococcus)
The steps and any description are KEGG's general ones. This genome's genes are matched to them by orthology.

Reaction sequence 1
(1) beta-D-Glucose 6-phosphate <=> D-Glucono-1,5-lactone 6-phosphate. beta-D-Glucose 6-phosphate + NADP+ <=> D-Glucono-1,5-lactone 6-phosphate + NADPH + H+ (R02736, EC 1.1.1.363, 1.1.1.49). Catalysed by glucose-6-phosphate 1-dehydrogenase: LACR_2527. Alternatively: beta-D-Glucose 6-phosphate + NAD+ <=> D-Glucono-1,5-lactone 6-phosphate + NADH + H+ (R10907, EC 1.1.1.363). Catalysed by glucose-6-phosphate 1-dehydrogenase: LACR_2527.
(2) D-Glucono-1,5-lactone 6-phosphate <=> 6-Phospho-D-gluconate. D-Glucono-1,5-lactone 6-phosphate + H2O <=> 6-Phospho-D-gluconate (R02035, EC 3.1.1.31). Catalysed by 6-phosphogluconolactonase: LACR_2456.
(3) 6-Phospho-D-gluconate <=> D-Ribulose 5-phosphate. 6-Phospho-D-gluconate + NADP+ <=> D-Ribulose 5-phosphate + CO2 + NADPH + H+ (R01528, EC 1.1.1.44). Catalysed by 6-phosphogluconate dehydrogenase: LACR_0642, LACR_2497. Alternatively: 6-Phospho-D-gluconate + NAD+ <=> D-Ribulose 5-phosphate + CO2 + NADH + H+ (R10221, EC 1.1.1.343). Catalysed by 6-phosphogluconate dehydrogenase: LACR_0642, LACR_2497.

Reaction sequence 2
(1) Acetyl-CoA <=> Acetyl phosphate. Acetyl-CoA + Orthophosphate <=> CoA + Acetyl phosphate (R00230, EC 2.3.1.8). Catalysed by phosphate acetyltransferase: LACR_1824.
(2) Acetyl phosphate <=> Acetate. ATP + Acetate <=> ADP + Acetyl phosphate (R00315, EC 2.7.2.1). Catalysed by acetate kinase: LACR_2294, LACR_2295.

Reaction sequence 3 (genes listed for only part of it)
(1) beta-D-Glucose 6-phosphate <=> D-Glucono-1,5-lactone 6-phosphate. Reaction R02736 (LACR_2527), as in step 1 of reaction sequence 1. Alternatively: Reaction R10907 (LACR_2527), as in step 1 of reaction sequence 1.
(2) D-Glucono-1,5-lactone 6-phosphate <=> 6-Phospho-D-gluconate. Reaction R02035 (LACR_2456), as in step 2 of reaction sequence 1.
(3) 6-Phospho-D-gluconate <=> D-Ribulose 5-phosphate. Reaction R01528 (LACR_0642, LACR_2497), as in step 3 of reaction sequence 1. Alternatively: Reaction R10221 (LACR_0642, LACR_2497), as in step 3 of reaction sequence 1.
(4) D-Ribulose 5-phosphate <=> D-Xylulose 5-phosphate (R01529, EC 5.1.3.1). Catalysed by ribulose-phosphate 3-epimerase: LACR_1639, LACR_2195.
(5) From the product of step 3: D-Ribulose 5-phosphate <=> D-Ribose 5-phosphate. D-Ribose 5-phosphate <=> D-Ribulose 5-phosphate (R01056, EC 5.3.1.6). Catalysed by ribose 5-phosphate isomerase A: LACR_2538; ribose 5-phosphate isomerase B: LACR_1638.
(6) D-Ribose 5-phosphate + D-Xylulose 5-phosphate <=> Sedoheptulose 7-phosphate + D-Glyceraldehyde 3-phosphate. Sedoheptulose 7-phosphate + D-Glyceraldehyde 3-phosphate <=> D-Ribose 5-phosphate + D-Xylulose 5-phosphate (R01641, EC 2.2.1.1). Catalysed by transketolase: LACR_1734.
(7) Sedoheptulose 7-phosphate + D-Glyceraldehyde 3-phosphate <=> D-Erythrose 4-phosphate + D-Fructose 6-phosphate. Reaction R08575. No gene is listed for this step.
(8) D-Erythrose 4-phosphate + D-Xylulose 5-phosphate <=> D-Fructose 6-phosphate + D-Glyceraldehyde 3-phosphate. D-Fructose 6-phosphate + D-Glyceraldehyde 3-phosphate <=> D-Erythrose 4-phosphate + D-Xylulose 5-phosphate (R01067, EC 2.2.1.1). Catalysed by transketolase: LACR_1734.
(9) D-Fructose 6-phosphate <=> alpha-D-Glucose 6-phosphate. alpha-D-Glucose 6-phosphate <=> D-Fructose 6-phosphate (R13199, EC 5.3.1.9). Catalysed by glucose-6-phosphate isomerase: LACR_2470.
(10) alpha-D-Glucose 6-phosphate <=> beta-D-Glucose 6-phosphate (R02739, EC 5.3.1.9). Catalysed by glucose-6-phosphate isomerase: LACR_2470.

Reaction sequence 4 (genes listed for only part of it)
(1) CO2 + D-Ribulose 1,5-bisphosphate <=> 3-Phospho-D-glycerate. Reaction R00024. No gene is listed for this step.
(2) 3-Phospho-D-glycerate <=> 3-Phospho-D-glyceroyl phosphate. ATP + 3-Phospho-D-glycerate <=> ADP + 3-Phospho-D-glyceroyl phosphate (R01512, EC 2.7.2.3). Catalysed by phosphoglycerate kinase: LACR_0248.
(3) 3-Phospho-D-glyceroyl phosphate <=> D-Glyceraldehyde 3-phosphate. D-Glyceraldehyde 3-phosphate + Orthophosphate + NAD+ <=> 3-Phospho-D-glyceroyl phosphate + NADH + H+ (R01061, EC 1.2.1.12). Catalysed by glyceraldehyde 3-phosphate dehydrogenase (phosphorylating): LACR_0580, LACR_2555.
(4) D-Glyceraldehyde 3-phosphate <=> Glycerone phosphate (R01015, EC 5.3.1.1). Catalysed by triosephosphate isomerase (TIM): LACR_1244.
(5) D-Glyceraldehyde 3-phosphate + Glycerone phosphate <=> D-Fructose 1,6-bisphosphate. D-Fructose 1,6-bisphosphate <=> Glycerone phosphate + D-Glyceraldehyde 3-phosphate (R01068, EC 4.1.2.13). Catalysed by fructose-bisphosphate aldolase, class II: LACR_2168.
(6) D-Fructose 1,6-bisphosphate <=> D-Fructose 6-phosphate. Reaction R00762. No gene is listed for this step.
(7) D-Fructose 6-phosphate + D-Glyceraldehyde 3-phosphate <=> D-Erythrose 4-phosphate + D-Xylulose 5-phosphate. Reaction R01067 (LACR_1734), as in step 8 of reaction sequence 3.
(8) D-Erythrose 4-phosphate + Glycerone phosphate <=> Sedoheptulose 1,7-bisphosphate. Sedoheptulose 1,7-bisphosphate <=> Glycerone phosphate + D-Erythrose 4-phosphate (R01829, EC 4.1.2.13). Catalysed by fructose-bisphosphate aldolase, class II: LACR_2168.
(9) From the product of step 7: D-Erythrose 4-phosphate + D-Fructose 6-phosphate <=> Sedoheptulose 7-phosphate + D-Glyceraldehyde 3-phosphate. Reaction R08575. No gene is listed for this step.
(10) From the product of step 8: Sedoheptulose 1,7-bisphosphate <=> Sedoheptulose 7-phosphate. Reaction R01845. No gene is listed for this step.
(11) Sedoheptulose 7-phosphate + D-Glyceraldehyde 3-phosphate <=> D-Ribose 5-phosphate + D-Xylulose 5-phosphate. Reaction R01641 (LACR_1734), as in step 6 of reaction sequence 3.
(12) D-Ribose 5-phosphate <=> D-Ribulose 5-phosphate. Reaction R01056 (LACR_2538, LACR_1638), as in step 5 of reaction sequence 3.
(13) From the product of step 11: D-Xylulose 5-phosphate <=> D-Ribulose 5-phosphate. Reaction R01529 (LACR_1639, LACR_2195), as in step 4 of reaction sequence 3.
(14) D-Ribulose 5-phosphate <=> D-Ribulose 1,5-bisphosphate. Reaction R01523. No gene is listed for this step.

Reaction sequence 5 (genes listed for only part of it)
(1) D-Gluconic acid <=> 2-Dehydro-3-deoxy-D-gluconate. Reaction R01538. No gene is listed for this step.
(2) 2-Dehydro-3-deoxy-D-gluconate <=> 2-Dehydro-3-deoxy-6-phospho-D-gluconate. ATP + 2-Dehydro-3-deoxy-D-gluconate <=> ADP + 2-Dehydro-3-deoxy-6-phospho-D-gluconate (R01541, EC 2.7.1.45). Catalysed by 2-dehydro-3-deoxygluconokinase: LACR_1741.
(3) 2-Dehydro-3-deoxy-6-phospho-D-gluconate <=> D-Glyceraldehyde 3-phosphate + Pyruvate (R05605, EC 4.1.2.14). Catalysed by 2-dehydro-3-deoxyphosphogluconate aldolase / (4S)-4-hydroxy-2-oxoglutarate aldolase: LACR_1740.
(4) D-Glyceraldehyde 3-phosphate <=> 3-Phospho-D-glyceroyl phosphate. Reaction R01061 (LACR_0580, LACR_2555), as in step 3 of reaction sequence 4.
(5) 3-Phospho-D-glyceroyl phosphate <=> 3-Phospho-D-glycerate. Reaction R01512 (LACR_0248), as in step 2 of reaction sequence 4.

Further reactions
* Acetyl-CoA <=> Malonyl-CoA. ATP + Acetyl-CoA + HCO3- <=> ADP + Orthophosphate + Malonyl-CoA (R00742, EC 6.4.1.2). Catalysed by acetyl-CoA carboxylase, biotin carboxylase subunit: LACR_0828; acetyl-CoA carboxylase carboxyl transferase subunit alpha: LACR_0830; acetyl-CoA carboxylase carboxyl transferase subunit beta: LACR_0829; acetyl-CoA carboxylase biotin carboxyl carrier protein: LACR_0826.
* Acetoacetyl-CoA <=> Acetyl-CoA. 2 Acetyl-CoA <=> CoA + Acetoacetyl-CoA (R00238, EC 2.3.1.9). Catalysed by acetyl-CoA C-acetyltransferase: LACR_1665, LACR_1956.
* Catechol <=> 2-Hydroxymuconate semialdehyde. Catechol + Oxygen <=> 2-Hydroxymuconate semialdehyde (R00816, EC 1.13.11.2). Catalysed by catechol 2,3-dioxygenase: LACR_0982.
* 2-Hydroxymuconate <=> gamma-Oxalocrotonate (R03966, EC 5.3.2.6). Catalysed by 4-oxalocrotonate tautomerase: LACR_0593.
* Acetaldehyde <=> Acetyl-CoA. Acetaldehyde + CoA + NAD+ <=> Acetyl-CoA + NADH + H+ (R00228, EC 1.2.1.10). Catalysed by acetaldehyde dehydrogenase / alcohol dehydrogenase: LACR_2457.
* 4-Methylcatechol <=> 2-Hydroxy-5-methyl-cis,cis-muconic semialdehyde. 4-Methylcatechol + Oxygen <=> 2-Hydroxy-5-methyl-cis,cis-muconic semialdehyde (R05295, EC 1.13.11.2). Catalysed by catechol 2,3-dioxygenase: LACR_0982.
* 2-Hydroxy-5-methyl-cis,cis-muconate <=> 2-Oxo-5-methyl-cis-muconate (R05389, EC 5.3.2.6). Catalysed by 4-oxalocrotonate tautomerase: LACR_0593.
* Acetyl-CoA <=> Pyruvate. 2 Reduced ferredoxin + Acetyl-CoA + CO2 + 2 H+ <=> 2 Oxidized ferredoxin + Pyruvate + CoA (R01196, EC 1.2.7.1). Catalysed by pyruvate-ferredoxin/flavodoxin oxidoreductase: LACR_0475.
* Acetyl-CoA <=> Pyruvate. Pyruvate + CoA + Oxidized flavodoxin <=> Acetyl-CoA + CO2 + Reduced flavodoxin (R10866, EC 1.2.8.1). Catalysed by pyruvate-ferredoxin/flavodoxin oxidoreductase: LACR_0475.
* Pyruvate <=> Oxaloacetate. ATP + Pyruvate + HCO3- <=> ADP + Orthophosphate + Oxaloacetate (R00344, EC 6.4.1.1). Catalysed by pyruvate carboxylase: LACR_0696.
* 2-Oxoglutarate <=> Isocitrate. Isocitrate + NADP+ <=> 2-Oxoglutarate + CO2 + NADPH + H+ (R00267, EC 1.1.1.42). Catalysed by isocitrate dehydrogenase: LACR_0699.
* Isocitrate <=> Oxalosuccinate. Isocitrate + NADP+ <=> Oxalosuccinate + NADPH + H+ (R01899, EC 1.1.1.42). Catalysed by isocitrate dehydrogenase: LACR_0699.
* Oxalosuccinate <=> 2-Oxoglutarate. Oxalosuccinate <=> 2-Oxoglutarate + CO2 (R00268, EC 1.1.1.42). Catalysed by isocitrate dehydrogenase: LACR_0699.
* 2-Oxoglutarate <=> L-Glutamate. L-Glutamate + NADP+ + H2O <=> 2-Oxoglutarate + Ammonia + NADPH + H+ (R00248, EC 1.4.1.13). Catalysed by glutamate synthase (NADPH) large chain: LACR_1407; glutamate synthase (NADPH) small chain: LACR_1406.
* Glycine <=> L-Serine. 5,10-Methylenetetrahydrofolate + Glycine + H2O <=> Tetrahydrofolate + L-Serine (R00945, EC 2.1.2.1). Catalysed by glycine hydroxymethyltransferase: LACR_0617.
* D-Glycerate <=> 2-Phospho-D-glycerate. D-Glycerate + ATP <=> 2-Phospho-D-glycerate + ADP (R08572, EC 2.7.1.165). Catalysed by glycerate 2-kinase: LACR_0925.
* 2-Phospho-D-glycerate <=> Phosphoenolpyruvate. 2-Phospho-D-glycerate <=> Phosphoenolpyruvate + H2O (R00658, EC 4.2.1.11). Catalysed by enolase 1/2/3: LACR_0283, LACR_0668.
* Formate + Tetrahydrofolate <=> 10-Formyltetrahydrofolate. Tetrahydrofolate + Formate + ATP <=> ADP + Orthophosphate + 10-Formyltetrahydrofolate (R00943, EC 6.3.4.3). Catalysed by formate--tetrahydrofolate ligase: LACR_1007.
* 10-Formyltetrahydrofolate <=> 5,10-Methenyltetrahydrofolate. 5,10-Methenyltetrahydrofolate + H2O <=> 10-Formyltetrahydrofolate + H+ (R01655, EC 3.5.4.9). Catalysed by methylenetetrahydrofolate dehydrogenase (NADP+) / methenyltetrahydrofolate cyclohydrolase: LACR_0921.
* 5,10-Methenyltetrahydrofolate <=> 5,10-Methylenetetrahydrofolate. 5,10-Methylenetetrahydrofolate + NADP+ <=> 5,10-Methenyltetrahydrofolate + NADPH (R01220, EC 1.5.1.5). Catalysed by methylenetetrahydrofolate dehydrogenase (NADP+) / methenyltetrahydrofolate cyclohydrolase: LACR_0921.
* 5,10-Methylenetetrahydrofolate <=> 5-Methyltetrahydrofolate. 5-Methyltetrahydrofolate + NAD+ <=> 5,10-Methylenetetrahydrofolate + NADH + H+ (R07168, EC 1.5.1.54). Catalysed by methylenetetrahydrofolate reductase (NADH): LACR_1367.
* L-Aspartate <=> 4-Phospho-L-aspartate. ATP + L-Aspartate <=> ADP + 4-Phospho-L-aspartate (R00480, EC 2.7.2.4). Catalysed by aspartate kinase: LACR_0783.
* 4-Phospho-L-aspartate <=> L-Aspartate 4-semialdehyde. L-Aspartate 4-semialdehyde + Orthophosphate + NADP+ <=> 4-Phospho-L-aspartate + NADPH + H+ (R02291, EC 1.2.1.11). Catalysed by aspartate-semialdehyde dehydrogenase: LACR_1731.
* Ascorbate <=> L-Ascorbate 6-phosphate. Protein N(pi)-phospho-L-histidine + Ascorbate <=> Protein histidine + L-Ascorbate 6-phosphate (R07671, EC 2.7.1.194). Catalysed by ascorbate PTS system EIIB component: LACR_1736; ascorbate PTS system EIIC component: LACR_1735.
* D-Galacturonate <=> D-Tagaturonate (R01983, EC 5.3.1.12). Catalysed by glucuronate isomerase: LACR_1742.
* Glycerone <=> Glycerone phosphate. ATP + Glycerone <=> ADP + Glycerone phosphate (R01011, EC 2.7.1.29). Catalysed by triose/dihydroxyacetone kinase / FAD-AMP lyase (cyclizing): LACR_0250.
* D-Fructose 6-phosphate <=> D-Fructose 1,6-bisphosphate. ATP + D-Fructose 6-phosphate <=> ADP + D-Fructose 1,6-bisphosphate (R00756, EC 2.7.1.11). Catalysed by 6-phosphofructokinase 1: LACR_1457.
* Pyruvate <=> Phosphoenolpyruvate. ATP + Pyruvate <=> ADP + Phosphoenolpyruvate (R00200, EC 2.7.1.40). Catalysed by pyruvate kinase: LACR_1456.
* Pyruvate <=> Acetyl-CoA. Pyruvate + CoA + NAD+ <=> Acetyl-CoA + CO2 + NADH + H+ (R00209, EC 1.2.1.104). Catalysed by pyruvate dehydrogenase E1 component subunit alpha: LACR_0051; pyruvate dehydrogenase E1 component subunit beta: LACR_0050; dihydrolipoyl dehydrogenase: LACR_0048; pyruvate dehydrogenase E2 component (dihydrolipoyllysine-residue acetyltransferase): LACR_0049.
* Pyruvate <=> Acetyl-CoA. Acetyl-CoA + Formate <=> CoA + Pyruvate (R00212, EC 2.3.1.54). Catalysed by formate C-acetyltransferase: LACR_0691.
* L-Glutamate <=> L-Glutamine. 2 L-Glutamate + NADP+ <=> L-Glutamine + 2-Oxoglutarate + NADPH + H+ (R00114, EC 1.4.1.13). Catalysed by glutamate synthase (NADPH) large chain: LACR_1407; glutamate synthase (NADPH) small chain: LACR_1406.
* 2-Oxoglutarate <=> Succinyl-CoA. 2-Oxoglutarate + CoA + NAD+ <=> Succinyl-CoA + CO2 + NADH + H+ (R08549, EC 1.2.1.105). Catalysed by dihydrolipoyl dehydrogenase: LACR_0048.
* 3-Phospho-D-glycerate <=> 3-Phosphonooxypyruvate. 3-Phospho-D-glycerate + NAD+ <=> 3-Phosphonooxypyruvate + NADH + H+ (R01513, EC 1.1.1.95). Catalysed by D-3-phosphoglycerate dehydrogenase / 2-oxoglutarate reductase: LACR_0620.
* D-Ribose 5-phosphate <=> 5-Phospho-alpha-D-ribose 1-diphosphate. ATP + D-Ribose 5-phosphate <=> AMP + 5-Phospho-alpha-D-ribose 1-diphosphate (R01049, EC 2.7.6.1). Catalysed by ribose-phosphate pyrophosphokinase: LACR_0873, LACR_2049.
* L-Serine <=> O-Acetyl-L-serine. L-Serine + Acetyl-CoA <=> O-Acetyl-L-serine + CoA (R00586, EC 2.3.1.30). Catalysed by serine O-acetyltransferase: LACR_2045.
* Hydrogen sulfide + O-Acetyl-L-serine <=> Acetate + L-Cysteine. O-Acetyl-L-serine + Hydrogen sulfide <=> L-Cysteine + Acetate (R00897, EC 2.5.1.47). Catalysed by cysteine synthase: LACR_0537, LACR_0832.
* L-Serine <=> 5,10-Methylenetetrahydromethanopterin. L-Serine + 5,6,7,8-Tetrahydromethanopterin <=> 5,10-Methylenetetrahydromethanopterin + Glycine + H2O (R09099, EC 2.1.2.1). Catalysed by glycine hydroxymethyltransferase: LACR_0617.
* 2-Phospho-D-glycerate <=> 3-Phospho-D-glycerate (R01518, EC 5.4.2.11). Catalysed by 2,3-bisphosphoglycerate-dependent phosphoglycerate mutase: LACR_0382, LACR_1875.
* alpha-D-Glucose 6-phosphate <=> beta-D-Fructose 6-phosphate (R02740, EC 5.3.1.9). Catalysed by glucose-6-phosphate isomerase: LACR_2470.
* 2,3-Dihydroxytoluene <=> 2-Hydroxy-6-keto-2,4-heptadienoate. 2,3-Dihydroxytoluene + Oxygen <=> 2-Hydroxy-6-keto-2,4-heptadienoate (R04089, EC 1.13.11.2). Catalysed by catechol 2,3-dioxygenase: LACR_0982.
* D-Gluconic acid <=> 6-Phospho-D-gluconate. ATP + D-Gluconic acid <=> ADP + 6-Phospho-D-gluconate (R01737, EC 2.7.1.12). Catalysed by gluconokinase: LACR_2496.
* L-Aspartate 4-semialdehyde <=> (2S,4S)-4-Hydroxy-2,3,4,5-tetrahydrodipicolinate. L-Aspartate 4-semialdehyde + Pyruvate <=> (2S,4S)-4-Hydroxy-2,3,4,5-tetrahydrodipicolinate + H2O (R10147, EC 4.3.3.7). Catalysed by 4-hydroxy-tetrahydrodipicolinate synthase: LACR_1729.
* Ammonia <=> L-Glutamine. ATP + L-Glutamate + Ammonia <=> ADP + Orthophosphate + L-Glutamine (R00253, EC 6.3.1.2). Catalysed by glutamine synthetase: LACR_2512.
* Acrylic acid <=> Acrylamide. Acrylic acid + Ammonia <=> Acrylamide + H2O (R05551, EC 3.5.1.4). Catalysed by amidase: LACR_0172.
* 3'-Phosphoadenylyl sulfate <=> Adenylyl sulfate. 3'-Phosphoadenylyl sulfate + H2O <=> Adenylyl sulfate + Orthophosphate (R00508, EC 3.1.3.7). Catalysed by bifunctional oligoribonuclease and PAP phosphatase NrnA: LACR_0777.
* Carbamoyl phosphate <=> Ammonia + CO2. ATP + Ammonia + HCO3- <=> ADP + Carbamoyl phosphate + H2O (R00150, EC 2.7.2.2). Catalysed by carbamate kinase: LACR_2318, LACR_2319.
* D-Glucose 1-phosphate <=> UDP-glucose. UTP + D-Glucose 1-phosphate <=> Diphosphate + UDP-glucose (R00289, EC 2.7.7.9). Catalysed by UTP--glucose-1-phosphate uridylyltransferase: LACR_1462.
* O-Phospho-L-serine <=> L-Serine. O-Phospho-L-serine + H2O <=> L-Serine + Orthophosphate (R00582, EC 3.1.3.3). Catalysed by phosphoserine phosphatase: LACR_0621.
* (R)-Lactate <=> Pyruvate. (R)-Lactate + NAD+ <=> Pyruvate + NADH + H+ (R00704, EC 1.1.1.28). Catalysed by D-lactate dehydrogenase (quinone): LACR_C33.
* Ethanol <=> Acetaldehyde. Ethanol + NAD+ <=> Acetaldehyde + NADH + H+ (R00754, EC 1.1.1.1). Catalysed by alcohol dehydrogenase: LACR_1641; acetaldehyde dehydrogenase / alcohol dehydrogenase: LACR_2457; alcohol dehydrogenase, propanol-preferring: LACR_1990.
* D-Fructose 1-phosphate <=> Glycerone phosphate. D-Fructose 1-phosphate <=> Glycerone phosphate + D-Glyceraldehyde (R02568, EC 4.1.2.13). Catalysed by fructose-bisphosphate aldolase, class II: LACR_2168.
* D-Glucose 1-phosphate <=> alpha-D-Glucose. D-Glucose 1-phosphate + H2O <=> alpha-D-Glucose + Orthophosphate (R00947, EC 3.1.3.10). Catalysed by glucose-1-phosphatase: LACR_0096.
* alpha-D-Glucose <=> beta-D-Glucose (R01602, EC 5.1.3.3). Catalysed by aldose 1-epimerase: LACR_1593, LACR_2245.
* beta-D-Glucose <=> beta-D-Glucose 6-phosphate. ATP + beta-D-Glucose <=> ADP + beta-D-Glucose 6-phosphate (R01600, EC 2.7.1.2). Catalysed by glucokinase: LACR_2309.
* alpha-D-Glucose <=> alpha-D-Glucose 6-phosphate. ATP + alpha-D-Glucose <=> ADP + alpha-D-Glucose 6-phosphate (R01786, EC 2.7.1.2). Catalysed by glucokinase: LACR_2309.
* Butanal <=> Butanoyl-CoA. Butanal + CoA + NAD+ <=> Butanoyl-CoA + NADH + H+ (R01172, EC 1.2.1.10). Catalysed by acetaldehyde dehydrogenase / alcohol dehydrogenase: LACR_2457.
* Benzoyl phosphate <=> Benzoate. Benzoyl phosphate + H2O <=> Benzoate + Orthophosphate (R01421, EC 3.6.1.7). Catalysed by acylphosphatase: LACR_0622.
* D-Glucuronate <=> D-Fructuronate (R01482, EC 5.3.1.12). Catalysed by glucuronate isomerase: LACR_1742.
* L-Homoserine <=> O-Phospho-L-homoserine. ATP + L-Homoserine <=> ADP + O-Phospho-L-homoserine (R01771, EC 2.7.1.39). Catalysed by homoserine kinase: LACR_1281.
* O-Phospho-L-homoserine <=> L-Threonine. O-Phospho-L-homoserine + H2O <=> L-Threonine + Orthophosphate (R01466, EC 4.2.3.1). Catalysed by threonine synthase: LACR_2405.
* L-Homoserine <=> L-Aspartate 4-semialdehyde. L-Homoserine + NAD+ <=> L-Aspartate 4-semialdehyde + NADH + H+ (R01773, EC 1.1.1.3). Catalysed by homoserine dehydrogenase: LACR_1280.
* L-Homoserine <=> L-Aspartate 4-semialdehyde. L-Homoserine + NADP+ <=> L-Aspartate 4-semialdehyde + NADPH + H+ (R01775, EC 1.1.1.3). Catalysed by homoserine dehydrogenase: LACR_1280.
* (S)-Lactate <=> Pyruvate. (S)-Lactate + NAD+ <=> Pyruvate + NADH + H+ (R00703, EC 1.1.1.27). Catalysed by L-lactate dehydrogenase: LACR_0421, LACR_0510, LACR_1239, LACR_1455.
* D-Mannonate <=> D-Fructuronate. D-Mannonate + NAD+ <=> D-Fructuronate + NADH + H+ (R02454, EC 1.1.1.57). Catalysed by fructuronate reductase: LACR_1746.
* meso-2,6-Diaminoheptanedioate <=> L-Lysine. meso-2,6-Diaminoheptanedioate <=> L-Lysine + CO2 (R00451, EC 4.1.1.20). Catalysed by diaminopimelate decarboxylase: LACR_1405.
* D-Fructose <=> D-Fructose 1-phosphate. Protein N(pi)-phospho-L-histidine + D-Fructose <=> Protein histidine + D-Fructose 1-phosphate (R03232, EC 2.7.1.202). Catalysed by fructose PTS system EIIBC or EIIC component: LACR_1033.
* 2-Carboxy-2,5-dihydro-5-oxofuran-2-acetate <=> 2-Oxo-2,3-dihydrofuran-5-acetate. 2-Carboxy-2,5-dihydro-5-oxofuran-2-acetate <=> 2-Oxo-2,3-dihydrofuran-5-acetate + CO2 (R03470, EC 4.1.1.44). Catalysed by 4-carboxymuconolactone decarboxylase: LACR_1625, LACR_2239.
* D-Allose 6-phosphate <=> D-Allulose 6-phosphate (R09030, EC 5.3.1.6). Catalysed by ribose 5-phosphate isomerase B: LACR_1638.
* O-Phospho-L-serine <=> 3-Phosphonooxypyruvate. O-Phospho-L-serine + 2-Oxoglutarate <=> 3-Phosphonooxypyruvate + L-Glutamate (R04173, EC 2.6.1.52). Catalysed by phosphoserine aminotransferase: LACR_0619.
* 2,3,4,5-Tetrahydrodipicolinate <=> (2S,4S)-4-Hydroxy-2,3,4,5-tetrahydrodipicolinate. 2,3,4,5-Tetrahydrodipicolinate + NAD+ + H2O <=> (2S,4S)-4-Hydroxy-2,3,4,5-tetrahydrodipicolinate + NADH + H+ (R04198, EC 1.17.1.8). Catalysed by 4-hydroxy-tetrahydrodipicolinate reductase: LACR_1655.
* 2,3,4,5-Tetrahydrodipicolinate <=> (2S,4S)-4-Hydroxy-2,3,4,5-tetrahydrodipicolinate. 2,3,4,5-Tetrahydrodipicolinate + NADP+ + H2O <=> (2S,4S)-4-Hydroxy-2,3,4,5-tetrahydrodipicolinate + NADPH + H+ (R04199, EC 1.17.1.8). Catalysed by 4-hydroxy-tetrahydrodipicolinate reductase: LACR_1655.
* 2,3,4,5-Tetrahydrodipicolinate <=> N-Succinyl-2-L-amino-6-oxoheptanedioate. Succinyl-CoA + 2,3,4,5-Tetrahydrodipicolinate + H2O <=> CoA + N-Succinyl-2-L-amino-6-oxoheptanedioate (R04365, EC 2.3.1.117). Catalysed by 2,3,4,5-tetrahydropyridine-2,6-dicarboxylate N-succinyltransferase: LACR_0293.
* N-Succinyl-LL-2,6-diaminoheptanedioate <=> N-Succinyl-2-L-amino-6-oxoheptanedioate. N-Succinyl-LL-2,6-diaminoheptanedioate + 2-Oxoglutarate <=> N-Succinyl-2-L-amino-6-oxoheptanedioate + L-Glutamate (R04475, EC 2.6.1.17). Catalysed by acetylornithine/N-succinyldiaminopimelate aminotransferase: LACR_0858.
* 3-Sulfocatechol <=> 2-Hydroxymuconate. 3-Sulfocatechol + Oxygen + H2O <=> 2-Hydroxymuconate + Sulfite (R07795, EC 1.13.11.2). Catalysed by catechol 2,3-dioxygenase: LACR_0982.
* Chloroacetic acid <=> Glycolate. Chloroacetic acid + H2O <=> Glycolate + Hydrochloric acid (R05287, EC 3.8.1.2). Catalysed by 2-haloacid dehalogenase: LACR_0249.
* trans-3-Chloro-2-propene-1-ol <=> trans-3-Chloroallyl aldehyde. trans-3-Chloro-2-propene-1-ol + NAD+ <=> trans-3-Chloroallyl aldehyde + NADH + H+ (R05233, EC 1.1.1.1). Catalysed by alcohol dehydrogenase: LACR_1641; acetaldehyde dehydrogenase / alcohol dehydrogenase: LACR_2457; alcohol dehydrogenase, propanol-preferring: LACR_1990.
* cis-3-Chloro-2-propene-1-ol <=> cis-3-Chloroallyl aldehyde. cis-3-Chloro-2-propene-1-ol + NAD+ <=> cis-3-Chloroallyl aldehyde + NADH + H+ (R05234, EC 1.1.1.1). Catalysed by alcohol dehydrogenase: LACR_1641; acetaldehyde dehydrogenase / alcohol dehydrogenase: LACR_2457; alcohol dehydrogenase, propanol-preferring: LACR_1990.
* 3-Vinylcatechol <=> 2-Hydroxy-6-oxoocta-2,4,7-trienoate. 3-Vinylcatechol + Oxygen <=> 2-Hydroxy-6-oxoocta-2,4,7-trienoate (R05404, EC 1.13.11.2). Catalysed by catechol 2,3-dioxygenase: LACR_0982.
* 4-Chlorocatechol <=> 5-Chloro-2-hydroxymuconic semialdehyde. 4-Chlorocatechol + Oxygen <=> 5-Chloro-2-hydroxymuconic semialdehyde (R05406, EC 1.13.11.2). Catalysed by catechol 2,3-dioxygenase: LACR_0982.
* D-Mannonate <=> 2-Dehydro-3-deoxy-D-gluconate. D-Mannonate <=> 2-Dehydro-3-deoxy-D-gluconate + H2O (R05606, EC 4.2.1.8). Catalysed by mannonate dehydratase: LACR_1745.
* 1-Hydroxymethylnaphthalene <=> 1-Naphthaldehyde. 1-Hydroxymethylnaphthalene + NAD+ <=> 1-Naphthaldehyde + NADH + H+ (R06917, EC 1.1.1.1). Catalysed by alcohol dehydrogenase: LACR_1641; acetaldehyde dehydrogenase / alcohol dehydrogenase: LACR_2457; alcohol dehydrogenase, propanol-preferring: LACR_1990.
* (2-Naphthyl)methanol <=> 2-Naphthaldehyde. (2-Naphthyl)methanol + NAD+ <=> 2-Naphthaldehyde + NADH + H+ (R06927, EC 1.1.1.1). Catalysed by alcohol dehydrogenase: LACR_1641; acetaldehyde dehydrogenase / alcohol dehydrogenase: LACR_2457; alcohol dehydrogenase, propanol-preferring: LACR_1990.
* 2-Phenylacetamide <=> Phenylacetic acid. 2-Phenylacetamide + H2O <=> Phenylacetic acid + Ammonia (R02540, EC 3.5.1.4). Catalysed by amidase: LACR_0172.
* Benzamide <=> Benzoate. Benzamide + H2O <=> Benzoate + Ammonia (R05590, EC 3.5.1.4). Catalysed by amidase: LACR_0172.

Name of this pathway: Microbial metabolism in diverse environments - Lactococcus lactis subsp. cremoris SK11
KEGG pathway llc01120
Class: Pathway map

Modules complete in this genome
* Pentose phosphate pathway, oxidative phase, glucose-6P => ribulose-5P (M00006)
* Phosphate acetyltransferase-acetate kinase pathway, acetyl-CoA => acetate (M00579)
